Glutamate metabolism in an organism or community that the file does not name
Subsystem of Leaf299 (apachecolab/GEM-Generation-Pipeline), a genome-scale metabolic model of an organism or community that the file does not name. It holds 11 reactions and 20 genes.

1. 4-aminobutyrate transaminase, EC 2.6.1.19
   4-Aminobutanoate + 2-Oxoglutarate -> L-Glutamate + Succinic semialdehyde  (cytosol)
   Genes: WP_055794661.1

2. L-alanine transaminase, EC 2.6.1.2
   2-Oxoglutarate + L-Alanine <-> L-Glutamate + Pyruvate  (cytosol)
   Genes: WP_055792920.1 or WP_235577204.1

3. Glutamine synthetase, EC 6.3.1.2
   ATP + L-Glutamate + Ammonium -> ADP + L-Glutamine + H+ + Phosphate  (cytosol)
   Genes: WP_055792314.1 or WP_055792319.1

4. Glutaminase, EC 1.4.1.13, 1.4.7.1, 3.5.1.2, 3.5.1.38, 4.3.3.6, 6.3.4.2, 6.3.5.2, 6.3.5.4, 6.3.5.5
   L-Glutamine + H_2O -> L-Glutamate + Ammonium  (cytosol)
   Genes: WP_055792210.1

5. Glutamine synthetase
   ATP + L-Glutamate + Ammonia -> ADP + L-Glutamine + Phosphate  (cytosol)
   Genes: WP_055789403.1 or WP_055792314.1

6. Glutamate synthase  NADH2, EC 1.4.1.14
   2-Oxoglutarate + L-Glutamine + H+ + NADH -> 2 L-Glutamate + NAD+  (cytosol)
   Genes: WP_055789603.1

7. Glutamate racemase, EC 5.1.1.3
   D-Glutamate <-> L-Glutamate  (cytosol)
   Genes: WP_055793611.1 or WP_082481194.1

8. Glutamate synthase (NADPH), EC 1.4.1.13
   2-Oxoglutarate + L-Glutamine + H+ + NADPH -> 2 L-Glutamate + NADP+  (cytosol)
   Genes: WP_055789603.1 or (WP_055791868.1 and WP_235577259.1)

9. Succinate-semialdehyde dehydrogenase (NADP), EC 1.2.1.16, 1.2.1.79
   H_2O + NADP+ + Succinic semialdehyde -> 2 H+ + NADPH + Succinate  (cytosol)
   Genes: WP_055786213.1 or WP_055790089.1 or WP_055791643.1 or WP_082481609.1

10. Glutaminase, EC 1.4.1.13, 1.4.7.1, 3.5.1.2, 3.5.1.38, 4.3.3.6, 6.3.4.2, 6.3.5.2, 6.3.5.4, 6.3.5.5
   L-Glutamine + H_2O -> L-Glutamate + Ammonium  (periplasm)
   Genes: WP_055786020.1

11. Glutathione oxidoreductase, EC 1.8.1.7
   Oxidized glutathione + H+ + NADPH <-> 2 Reduced glutathione + NADP+  (cytosol)
   Genes: WP_055793495.1 or WP_055793694.1 or WP_055794918.1